Cardiolipin Biosynthesis CL(12:0/14:0/16:1(9Z)/20:1(11Z)) (PW006237)

Organism: Saccharomyces cerevisiae S288C
Source: YMDB

Proteins:
Probable 1-acyl-sn-glycerol-3-phosphate acyltransferase (SLC1, YDL052C, P33333); Glycerol-3-phosphate O-acyltransferase 1 (GPT1, YBL011W, P32784); Glycerol-3-phosphate O-acyltransferase 2 (GPT2, YKR067W, P36148); Lysophospholipid acyltransferase (ALE1, YOR175C, Q08548); CDP-diacylglycerol--glycerol-3-phosphate 3-phosphatidyltransferase (PGS1, YCL004W, P25578); Phosphatidate cytidylyltransferase (CDS1, YBR029C, P38221); Cardiolipin synthase (CRD1, YDL142C, Q07560); Lipase 5 (TGL5, YOR081C, Q12043); Lipase 4 (TGL4, YKR089C, P36165); Phosphatidylglycerophosphatase GEP4, mitochondrial (GEP4, YHR100C, P38812); Taz1p (N1NWI7); Cld1p (N1P9W4); Mitochondrial distribution and morphology protein 35 (MDM35, YKL053C-A, O60200); Mitochondrial distribution and morphology protein 10 (MDM10, YAL010C, P18409); Maintenance of mitochondrial morphology protein 1 (MMM1, YLL006W, P41800); Mitochondrial distribution and morphology protein 34 (MDM34, YGL219C, P53083); Phosphatidate cytidylyltransferase, mitochondrial (TAM41, YGR046W, P53230); Protein UPS1, mitochondrial (UPS1, YLR193C, Q05776); Lysophosphatidic acid:oleoyl-CoA acyltransferase 1 (LOA1, YPR139C, Q06508); Mitochondrial distribution and morphology protein 12 (MDM12, YOL009C, Q92328)

Metabolites:
Coenzyme A; Glycerol 3-phosphate; Pyrophosphate; LPA(16:0/0:0); Cytidine triphosphate; Palmityl-CoA; Dihydroxyacetone phosphate; Cytidine monophosphate; NADPH; NADP; hexadec-2-enoyl-CoA; palmitoyl-CoA; hydron; water; phosphate; PA(16:0/16:1(9Z)); CL(12:0/14:0/16:1(9Z)/20:1(11Z)); 1-MLCL(0:0/12:0/14:0/16:1(9Z)); 2-MLCL(12:0/14:0/16:1(9Z)/0:0); CDP-DG(12:0/14:0); CDP-DG(16:1(9Z)/20:1(11Z)); PA(12:0/14:0); PGP(16:0/16:0); PG(16:0/16:0); Glycerone phosphate

Reactions of these enzymes among the pathway's metabolites:
1. PA(12:0/14:0) + Hydrogen Ion + Cytidine triphosphate => Pyrophosphate + CDP-DG(12:0/14:0); enzyme: Phosphatidate cytidylyltransferase (CDS1), Phosphatidate cytidylyltransferase, mitochondrial (TAM41)
2. CDP-DG(12:0/14:0) + Glycerol 3-phosphate => PGP(16:0/16:0) + Hydrogen Ion + Cytidine monophosphate; enzyme: CDP-diacylglycerol--glycerol-3-phosphate 3-phosphatidyltransferase (PGS1)
3. PGP(16:0/16:0) + water => phosphate + PG(16:0/16:0); enzyme: Phosphatidylglycerophosphatase GEP4, mitochondrial (GEP4)
4. PG(16:0/16:0) + CDP-DG(16:1(9Z)/20:1(11Z)) => Cytidine monophosphate + Hydrogen Ion + CL(12:0/14:0/16:1(9Z)/20:1(11Z)); enzyme: Cardiolipin synthase (CRD1)
5. CL(12:0/14:0/16:1(9Z)/20:1(11Z)) => 1-MLCL(0:0/12:0/14:0/16:1(9Z)); enzyme: Cld1p (N1P9W4)
6. 2-MLCL(12:0/14:0/16:1(9Z)/0:0) => CL(12:0/14:0/16:1(9Z)/20:1(11Z)); enzyme: Taz1p (N1NWI7)